L-leucine degradation I in an organism or community that the file does not name
Subsystem of filtered-Reactions.tbl (DriesClose/Validation-PaRMMoSaHN), a genome-scale metabolic model of an organism or community that the file does not name. It holds 9 reactions and 4 genes.

reaction | equation | compartment | EC | gene rule | PMID
rxn00806_c0: L-Leucine:2-oxoglutarate aminotransferase | 2-Oxoglutarate + L-Leucine <-> L-Glutamate + 4MOP | cytosol | 2.6.1.42 | EGBHEG_18735 | -
rxn00903_c0: L-Valine:2-oxoglutarate aminotransferase | 2-Oxoglutarate + L-Valine <-> L-Glutamate + 3-Methyl-2-oxobutanoate | cytosol | 2.6.1.42 | EGBHEG_18735 | -
rxn01575_c0: L-Isoleucine:2-oxoglutarate aminotransferase | 2-Oxoglutarate + L-Isoleucine <-> L-Glutamate + 3MOP | cytosol | 2.6.1.42 | EGBHEG_18735 | -
rxn02269_c0: (S)-3-methyl-2-oxopentanoate:NAD+ 2-oxidoreductase (CoA-methylbutanoylating) | NAD + CoA + 3MOP -> CO2 + NADH + 2-Methylbutyryl-CoA | cytosol | 1.2.1.25 | - | -
rxn00899_c0: 3-methyl-2-oxobutanoate:NAD+ oxidoreductase (CoA-mehtylpropanoylating) | NAD + CoA + 3-Methyl-2-oxobutanoate -> CO2 + NADH + Isobutyryl-CoA | cytosol | 1.2.1.25 | - | -
rxn01207_c0: 4-methyl-2-oxopentanoate:NAD+ oxidoreductase (CoA-mehtylpropanoylating) | NAD + CoA + 4MOP -> CO2 + NADH + Isovaleryl-CoA | cytosol | 1.2.1.25 | - | -
rxn02866_c0: 3-Methylbutanoyl-CoA:(acceptor) 2,3-oxidoreductase | H+ + FAD + Isovaleryl-CoA -> FADH2 + Dimethylacryloyl-CoA | cytosol | 1.3.8.4 | - | -
rxn02889_c0: 3-Methylcrotonoyl-CoA:carbon-dioxide ligase (ADP-forming) | ATP + H2CO3 + Dimethylacryloyl-CoA -> Phosphate + H+ + ADP + 3-Methylglutaconyl-CoA | cytosol | 6.4.1.4 | EGBHEG_05000 or EGBHEG_06090 or EGBHEG_18910 | -
rxn01504_c0: (S)-3-Hydroxy-3-methylglutaryl-CoA hydro-lyase (trans-3-methylglutaconyl-CoA-forming) | HMG-CoA <-> H2O + 3-Methylglutaconyl-CoA | cytosol | 4.2.1.18 | - | -